Cardiolipin Biosynthesis CL(14:0/16:0/18:1(11Z)/18:1(11Z)) (SMP0096569, PW097592)

Organism: Drosophila melanogaster
Category: Metabolic

Description:
Cardiolipin (CL) is an important component of the inner mitochondrial membrane where it constitutes about 20% of the total lipid composition. It is essential for the optimal function of numerous enzymes that are involved in mitochondrial energy metabolism (Wikipedia). Cardiolipin biosynthesis occurs mainly in the mitochondria, but there also exists an alternative synthesis route for CDP-diacylglycerol that takes place in the endoplasmic reticulum. This second route may supplement this pathway. All membrane-localized enzymes are coloured dark green in the image. First, dihydroxyacetone phosphate (or glycerone phosphate) from glycolysis is used by the cytosolic enzyme glycerol-3-phosphate dehydrogenase [NAD(+)] to synthesize sn-glycerol 3-phosphate. Second, the mitochondrial outer membrane enzyme glycerol-3-phosphate acyltransferase esterifies an acyl-group to the sn-1 position of sn-glycerol 3-phosphate to form 1-acyl-sn-glycerol 3-phosphate (lysophosphatidic acid or LPA). Third, the enzyme 1-acyl-sn-glycerol-3-phosphate acyltransferase converts LPA into phosphatidic acid (PA or 1,2-diacyl-sn-glycerol 3-phosphate) by esterifying an acyl-group to the sn-2 position of the glycerol backbone. PA is then transferred to the inner mitochondrial membrane to continue cardiolipin synthesis. Fourth, magnesium-dependent phosphatidate cytidylyltransferase catalyzes the conversion of PA into CDP-diacylglycerol. Fifth, CDP-diacylglycerol--glycerol-3-phosphate 3-phosphatidyltransferase synthesizes phosphatidylglycerophosphate (PGP). Sixth, phosphatidylglycerophosphatase and protein-tyrosine phosphatase dephosphorylates PGP to form phosphatidylglycerol (PG). Last, cardiolipin synthase catalyzes the synthesis of cardiolipin by transferring a phosphatidyl group from a second CDP-diacylglycerol to PG. It requires a divalent metal cation cofactor.

Proteins:
Phosphatidate cytidylyltransferase (CdsA-RA, B6IDT4); BcDNA.GH07066 (mino, Q9Y137); 1-acyl-sn-glycerol-3-phosphate acyltransferase (Agpat1, Q9VYJ4); Glycerol-3-phosphate dehydrogenase [NAD(+)], cytoplasmic (Gpdh, Q9VML0); CDP-diacylglycerol--glycerol-3-phosphate 3-phosphatidyltransferase (PL D, Q9VE36); Phosphatidylglycerophosphatase and protein-tyrosine phosphatase 1 (PTPMT1, Q9VCI6); Probable cardiolipin synthase (CMP-forming) (CLS, Q9VBN4)

Metabolites:
CDP-DG(14:0/16:0); CDP-DG(18:1(11Z)/18:1(11Z)); CL(14:0/16:0/18:1(11Z)/18:1(11Z)); Coenzyme A; Cytidine monophosphate; Cytidine triphosphate; Dihydroxyacetone phosphate; Glycerol 3-phosphate; Hydrogen Ion; LPA(14:0/0:0); NAD; NADH; PA(14:0/16:0); PG(14:0/16:0); PGP(14:0/16:0); Palmityl-CoA; Phosphate; Pyrophosphate; Tetradecanoyl-CoA; Water

Reactions:
1. NADH + Dihydroxyacetone phosphate + Hydrogen Ion => NAD + Glycerol 3-phosphate; catalyst: Glycerol-3-phosphate dehydrogenase [NAD(+)], cytoplasmic (Gpdh)
2. Tetradecanoyl-CoA + Glycerol 3-phosphate => Coenzyme A + LPA(14:0/0:0); catalyst: BcDNA.GH07066 (mino)
3. Palmityl-CoA + LPA(14:0/0:0) => Coenzyme A + PA(14:0/16:0); catalyst: 1-acyl-sn-glycerol-3-phosphate acyltransferase (Agpat1)
4. Transport: PA(14:0/16:0) [Mitochondrial Outer Membrane] => PA(14:0/16:0) [Mitochondrial Inner Membrane]
5. Cytidine triphosphate + PA(14:0/16:0) => CDP-DG(14:0/16:0) + Pyrophosphate; catalyst: Phosphatidate cytidylyltransferase (CdsA-RA); EC 2.7.7.41
6. CDP-DG(14:0/16:0) + Glycerol 3-phosphate => PGP(14:0/16:0) + Cytidine monophosphate; catalyst: CDP-diacylglycerol--glycerol-3-phosphate 3-phosphatidyltransferase (PL D); EC 2.7.8.5
7. PGP(14:0/16:0) + Water => PG(14:0/16:0) + Phosphate; catalyst: Phosphatidylglycerophosphatase and protein-tyrosine phosphatase 1 (PTPMT1)
8. PG(14:0/16:0) + CDP-DG(18:1(11Z)/18:1(11Z)) => Cytidine monophosphate + CL(14:0/16:0/18:1(11Z)/18:1(11Z)); catalyst: Probable cardiolipin synthase (CMP-forming) (CLS)

Linked pathways:
Glycolysis via Dihydroxyacetone phosphate

References:
PMID 21676256, PMID 22409430